One subsystem of Path2Models BMID000000141134, a genome-scale metabolic model of Clostridium cellulovorans (strain ATCC 35296 / DSM 3052 / OCM 3 / 743B): 24 reactions and 26 genes.
The model assigns no subsystems; reactions are grouped by the KEGG pathway of their KEGG reaction, so a group may be only a fragment of its pathway. Arrows are two-way because the pipeline did not curate directions.

1. R03898, EC 4.2.1.35
   H2O + citraconate(2-) ⇌ D-erythro-3-methylmalate(2-)  (intracellular)
   Genes: Clocel_2601 or Clocel_2602

2. (2R,3S)-3-methylmalate:NAD+ oxidoreductase, EC 1.1.1.85, 1.1.1.n5
   NADH(2-) + CO(2) + 2-oxobutanoate ⇌ D-erythro-3-methylmalate(2-) + NAD(+)  (intracellular)
   Genes: Clocel_1322

3. 3-Isopropylmalate:NAD+ oxidoreductase, EC 1.1.1.85
   H(+) + NADH(2-) + (2S)-2-isopropyl-3-oxosuccinate(2-) ⇌ NAD(+) + (2R,3S)-3-isopropylmalate(2-)  (intracellular)
   Genes: Clocel_1322 or MetaCyc_GIXD_1360_MONOMER

4. 3-Isopropylmalate hydro-lyase, EC 4.2.1.33
   (2R,3S)-3-isopropylmalate(2-) ⇌ 2-isopropylmaleate(2-) + H2O  (intracellular)
   Genes: Clocel_2601 or Clocel_2602 or MetaCyc_GIXD_2669_MONOMER

5. 2-Isopropylmalate hydro-lyase, EC 4.2.1.33
   (2S)-2-isopropylmalate(2-) ⇌ 2-isopropylmaleate(2-) + H2O  (intracellular)
   Genes: Clocel_2601 or Clocel_2602 or MetaCyc_GIXD_2669_MONOMER

6. L-leucine:NAD+ oxidoreductase (deaminating), EC 1.4.1.9
   H(+) + NADH(2-) + NH4(+) + 4-methyl-2-oxopentanoate ⇌ L-leucine zwitterion + H2O + NAD(+)  (intracellular)
   Genes: Clocel_1326 or Clocel_1687

7. L-Leucine:2-oxoglutarate aminotransferase, EC 2.6.1.42, 2.6.1.6, 2.6.1.67
   4-methyl-2-oxopentanoate + L-glutamate ⇌ L-leucine zwitterion + 2-oxoglutarate  (intracellular)
   Genes: Clocel_1326 or Clocel_1687 or MetaCyc_GIXD_1364_MONOMER

8. L-Valine:2-oxoglutarate aminotransferase, EC 2.6.1.42, 2.6.1.6
   3-methyl-2-oxobutanoate + L-glutamate ⇌ L-valine zwitterion + 2-oxoglutarate  (intracellular)
   Genes: Clocel_1326 or Clocel_1687 or MetaCyc_GIXD_1364_MONOMER

9. L-Isoleucine:2-oxoglutarate aminotransferase, EC 2.6.1.42, 2.6.1.67
   2-oxoglutarate + L-isoleucine zwitterion ⇌ (S)-3-methyl-2-oxovalerate + L-glutamate  (intracellular)
   Genes: Clocel_1326 or Clocel_1687 or MetaCyc_GIXD_1364_MONOMER

10. (R)-2,3-Dihydroxy-3-methylpentanoate hydro-lyase, EC 4.2.1.9
   H2O + (S)-3-methyl-2-oxovalerate ⇌ (2R,3R)-2,3-dihydroxy-3-methylpentanoate  (intracellular)
   Genes: Clocel_0493 or Clocel_1323 or MetaCyc_GIXD_530_MONOMER or MetaCyc_GIXD_1361_MONOMER

11. (R)-2,3-Dihydroxy-3-methylpentanoate:NADP+ oxidoreductase (isomerizing), EC 1.1.1.86
   H(+) + (R)-3-hydroxy-3-methyl-2-oxopentanoate + NADPH ⇌ (2R,3R)-2,3-dihydroxy-3-methylpentanoate + NADP(+)  (intracellular)
   Genes: Clocel_1325

12. (R)-2,3-Dihydroxy-3-methylbutanoate:NADP+ oxidoreductase (isomerizing), EC 1.1.1.86
   H(+) + 3-hydroxy-3-methyl-2-oxobutanoate + NADPH ⇌ NADP(+) + 2,3-dihydroxy-3-methylbutanoate  (intracellular)
   Genes: Clocel_1325

13. 2,3-Dihydroxy-3-methylbutanoate hydro-lyase, EC 4.2.1.9
   2,3-dihydroxy-3-methylbutanoate ⇌ H2O + 3-methyl-2-oxobutanoate  (intracellular)
   Genes: Clocel_0493 or Clocel_1323 or MetaCyc_GIXD_530_MONOMER or MetaCyc_GIXD_1361_MONOMER

14. acetyl-CoA:3-methyl-2-oxobutanoate C-acetyltransferase (thioester-hydrolysing, carboxymethyl-forming), EC 2.3.3.13, 4.1.3.12
   H2O + acetyl-CoA(4-) + 3-methyl-2-oxobutanoate ⇌ H(+) + CoA + (2S)-2-isopropylmalate(2-)  (intracellular)
   Genes: Clocel_1321 or Clocel_2154 or MetaCyc_GIXD_1359_MONOMER or MetaCyc_GIXD_2219_MONOMER

15. L-Valine:pyruvate aminotransferase, EC 2.6.1.66
   3-methyl-2-oxobutanoate + L-alanine zwitterion ⇌ L-valine zwitterion + pyruvate  (intracellular)
   Genes: Clocel_1326 or Clocel_1687

16. pyruvate:2-oxobutanoate acetaldehydetransferase (decarboxylating), EC 2.2.1.6, 4.1.3.18
   H(+) + 2-oxobutanoate + pyruvate ⇌ (S)-2-hydroxy-2-ethyl-3-oxobutanoate + CO(2)  (intracellular)
   Genes: Clocel_1320 or Clocel_1324 or Clocel_4174 or MetaCyc_GIXD_1358_MONOMER or MetaCyc_GIXD_1362_MONOMER or MetaCyc_GIXD_4279_MONOMER or MetaCyc_GIXD_4280_MONOMER

17. (S)-2-Aceto-2-hydroxybutanoate:NADP+ oxidoreductase (isomerizing), EC 1.1.1.86, 5.4.99.3
   (S)-2-hydroxy-2-ethyl-3-oxobutanoate ⇌ (R)-3-hydroxy-3-methyl-2-oxopentanoate  (intracellular)
   Genes: Clocel_1325

18. pyruvate:pyruvate acetaldehydetransferase (decarboxylating), EC 2.2.1.6, 4.1.3.18
   H(+) + 2 pyruvate ⇌ CO(2) + 2-acetyllactate  (intracellular)
   Genes: Clocel_1320 or Clocel_1324 or Clocel_4174 or MetaCyc_GIXD_1358_MONOMER or MetaCyc_GIXD_1362_MONOMER or MetaCyc_GIXD_4279_MONOMER or MetaCyc_GIXD_4280_MONOMER

19. 2-Acetolactate methylmutase, EC 1.1.1.86, 5.4.99.3
   3-hydroxy-3-methyl-2-oxobutanoate ⇌ 2-acetyllactate  (intracellular)
   Genes: Clocel_1325

20. R01652, EC 1.1.1.85
   H(+) + (2S)-2-isopropyl-3-oxosuccinate(2-) ⇌ CO(2) + 4-methyl-2-oxopentanoate  (intracellular)
   Genes: Clocel_1322

21. L-Valine:NAD+ oxidoreductase(deaminating), EC 1.4.1.23, 1.4.1.9
   H(+) + NADH(2-) + NH4(+) + 3-methyl-2-oxobutanoate ⇌ L-valine zwitterion + H2O + NAD(+)  (intracellular)
   Genes: Clocel_1326 or Clocel_1687

22. L-Isoleucine:NAD+ oxidoreductase(deaminating), EC 1.4.1.9
   H2O + L-isoleucine zwitterion + NAD(+) ⇌ H(+) + NADH(2-) + NH4(+) + (S)-3-methyl-2-oxovalerate  (intracellular)
   Genes: Clocel_1326 or Clocel_1687

23. L-threonine ammonia-lyase (2-oxobutanoate-forming), EC 4.3.1.19
   NH4(+) + 2-oxobutanoate ⇌ L-threonine zwitterion  (intracellular)
   Genes: Clocel_2502 or MetaCyc_GIXD_2569_MONOMER

24. (R)-2-Methylmalate hydro-lyase, EC 4.2.1.35
   H2O + citraconate(2-) ⇌ D-citramalate(2-)  (intracellular)
   Genes: Clocel_2601 or Clocel_2602

Genes: Clocel_2502, MetaCyc_GIXD_2569_MONOMER, Clocel_1326, Clocel_1687, MetaCyc_GIXD_1364_MONOMER, Clocel_2601, Clocel_2602, Clocel_1322, Clocel_1325, MetaCyc_GIXD_2669_MONOMER, MetaCyc_GIXD_1360_MONOMER, Clocel_1321, Clocel_2154, MetaCyc_GIXD_1359_MONOMER, MetaCyc_GIXD_2219_MONOMER, Clocel_0493, Clocel_1323, MetaCyc_GIXD_530_MONOMER, MetaCyc_GIXD_1361_MONOMER, Clocel_1320, Clocel_1324, Clocel_4174, MetaCyc_GIXD_1358_MONOMER, MetaCyc_GIXD_1362_MONOMER, MetaCyc_GIXD_4279_MONOMER, MetaCyc_GIXD_4280_MONOMER

Subsystem: Valine, leucine and isoleucine biosynthesis